Lipopolysaccharide Biosynthesis / Recycling in Mycobacterium vanbaalenii PYR 1
Subsystem of EMBL GEMs Mycobacterium vanbaalenii PYR 1, a genome-scale metabolic model of Mycobacterium vanbaalenii PYR 1. It holds 4 reactions.
The model file names no subsystems; reactions are grouped by the subsystem or pathway that their identifiers have in BiGG, VMH, KEGG or MetaCyc, so a group may be only a fragment of its pathway.

reaction | equation | compartment | EC | gene rule | PMID
Galactosyltransferase LPS O antigen biosynthesis | Undecaprenyl phosphate + UDPgalactose -> UMP + Undecaprenyl-diphosphate-galactose | cytosol | - | - | -
Rhamnosyl transferase LPS O antigen biosynthesis | DTDP-L-rhamnose + Undecaprenyl-diphosphate-galactose -> DTDP + H+ + Undecaprenyl-diphosphate-galactose-rhamnose | cytosol | - | - | -
Mannosyl transferase LPS O antigen biosynthesis | GDP-D-mannose + Undecaprenyl-diphosphate-galactose-rhamnose -> GDP + H+ + Undecaprenyl-diphosphate-galactose-rhamnose-mannose | cytosol | - | - | -
Abequosyl transferase LPS O antigen biosynthesis | Undecaprenyl-diphosphate-galactose-rhamnose-mannose + CDP-abequose -> CDP + H+ + Undecaprenyl diphosphate galactose-rhamnose-mannose-abequose | cytosol | - | - | -